One subsystem of Gut microbiome atlas model msp_0090, a genome-scale metabolic model of Alistipes putredinis (metagenomic species pangenome msp_0090): 6 reactions.
The model file names no subsystems; reactions are grouped by the subsystem or pathway that their identifiers have in BiGG, VMH, KEGG or MetaCyc, so a group may be only a fragment of its pathway.

reaction | equation | compartment | EC | gene rule | PMID
ATP:pyridoxal 5'-phosphotransferase | ATP + Pyridoxal -> ADP + Pyridoxal phosphate | cytosol | 2.7.1.35 | - | -
4-phospho-D-erythronate:NAD+ 2-oxidoreductase | NAD + 4-Phosphoerythronate <-> NADH + H+ + 2-Oxo-3-hydroxy-4-phosphobutanoate | cytosol | 1.1.1.290 | - | -
O-Phospho-4-hydroxy-L-threonine:2-oxoglutarate aminotransferase | 2-Oxoglutarate + 4-(Phosphonooxy)-threonine <-> L-Glutamate + 2-Oxo-3-hydroxy-4-phosphobutanoate | cytosol | 2.6.1.52 | - | -
NAD-dependent threonine 4-phosphate dehydrogenase | NAD + 4-(Phosphonooxy)-threonine <-> NADH + H+ + 2-Amino-3-oxo-4-phosphonooxybutyrate | cytosol | 1.1.1.262 | - | -
rxn05116 | H+ + 2-Amino-3-oxo-4-phosphonooxybutyrate -> CO2 + 3-Amino-2-oxopropyl phosphate | cytosol | - | - | -
pyridoxine 5'-phosphate synthase | 1-deoxy-D-xylulose5-phosphate + 3-Amino-2-oxopropyl phosphate -> 2 H2O + Phosphate + 2 H+ + Pyridoxine phosphate | cytosol | 2.6.99.2 | - | -

Subsystem: Vitamin B6 metabolism